Galactose metabolism in Anaeromyxobacter dehalogenans
Subsystem of Anaeromyxobacter dehalogenans 2CP-C (ModelSEED/ProjectNotebooks), a genome-scale metabolic model of Anaeromyxobacter dehalogenans. It holds 3 reactions and 7 genes.
The model file names no subsystems; reactions are grouped by the subsystem or pathway that their identifiers have in BiGG, VMH, KEGG or MetaCyc, so a group may be only a fragment of its pathway.

1. UTP:alpha-D-hexose-1-phosphate uridylyltransferase, EC 2.7.7.10
   D-Galactose 1-phosphate + UTP <=> PPi + UDP-galactose  (cytosol)
   Genes: peg_133

2. UDPglucose 4-epimerase, EC 5.1.3.2
   UDP-glucose <=> UDP-galactose  (cytosol)
   Genes: peg_1164 or peg_421 or peg_4284 or peg_1947 or peg_1703

3. ATP:D-tagatose-6-phosphate 1-phosphotransferase, EC 2.7.1.11, 2.7.1.144, 2.7.1.56
   ATP + D-Tagatose 6-phosphate <=> D-Tagatose 1,6-biphosphate + ADP  (cytosol)
   Genes: peg_2077